iEco1712_pan (laurashub/BMI206IndividualProject): Exchange and demand reactions
Organism: an organism or community that the file does not name
1 reaction.

Boundary reactions, extracellular, leaves the system: cis-dihydrodiol derivative of phenylacetyl-CoA.